AGORA2 Enterobacter aerogenes KCTC 2190: Glutathione metabolism
Organism: Enterobacter aerogenes KCTC 2190
9 reactions and 13 genes.

reaction | equation | compartment | EC | gene rule | PMID
Alanyl Aminopeptidase (Cys-Gly) | L-cysteinylglycine + H2O => L-cysteine + Glycine | cytosol | 3.4.11.1, 3.4.11.2, 3.4.11.23, 3.4.13.-, 3.4.13.18 | g.55.peg.1517 or g.55.peg.1306 or g.55.peg.2161 or g.55.peg.1350 or g.55.peg.2869 or g.55.peg.252 or g.55.peg.2869 | -
Gamma-Glutamylcysteine Synthetase | ATP + L-cysteine + L-glutamate => ADP + gamma-L-Glutamyl-L-cysteine + H+ + phosphate | cytosol | 6.3.2.2 | g.55.peg.2981 | -
Glutathione Synthetase | ATP + gamma-L-Glutamyl-L-cysteine + Glycine => ADP + Reduced glutathione + H+ + phosphate | cytosol | 6.3.2.3 | g.55.peg.4801 | -
Glutathione Peroxidase | 2 Reduced glutathione + Hydrogen peroxide => Oxidized glutathione + 2 H2O | cytosol | 1.11.1.9 | g.55.peg.2503 or g.55.peg.2503 | -
glutathione disulfide reductase | 2 Reduced glutathione + NADP+ <=> Oxidized glutathione + H+ + NADPH | cytosol | 1.8.1.7 | g.55.peg.965 | -
5-Oxoproline Amidohydrolase (ATP-Hydrolysing) (Ir) | 5-oxoprolinate + ATP + 2 H2O => ADP + L-glutamate + H+ + phosphate | cytosol | 3.5.2.9 | g.55.peg.4659 | -
(5-Glutamyl)-peptide:amino-acid 5-glutamyltransferase | L-3-Cyanoalanine + L-glutamate + H+ <=> gamma-Glutamyl-beta-cyanoalanine + H2O | cytosol | 2.3.2.2 | g.55.peg.312 or g.55.peg.3327 | -
(5-Glutamyl)-peptide:amino-acid 5-glutamyltransferase | L-3-Cyanoalanine + L-glutamate + 2 H+ => gamma-Glutamyl-3-aminopropiononitrile + CO2 + H2O | cytosol | 2.3.2.2 | g.55.peg.3327 or g.55.peg.312 | -
Gamma-glutamyltransferase | L-cysteinylglycine + L-glutamate => Reduced glutathione + H2O | cytosol | 2.3.2.2 | g.55.peg.312 or g.55.peg.3327 | -